One subsystem of GCA_010120595.1 (dienerlab/2026_strain_course), a genome-scale metabolic model of an organism or community that the file does not name: 5 reactions and 5 genes.

1. hydrogen-carbonate:L-glutamine amido-ligase (ADP-forming, carbamate-phosphorylating), EC 6.3.5.5
   H2O + 2 ATP + L-Glutamine + H2CO3 → Phosphate + 2 H+ + 2 ADP + Carbamoylphosphate + L-Glutamate  (cytosol)
   Genes: CP038020_1_1005 and CP038020_1_1006

2. Carbamoyl-phosphate:L-ornithine carbamoyltransferase, EC 2.1.3.3
   Carbamoylphosphate + Ornithine → Phosphate + H+ + Citrulline  (cytosol)
   Genes: CP038020_1_1125

3. L-Citrulline:L-aspartate ligase (AMP-forming), EC 6.3.4.5
   ATP + L-Aspartate + Citrulline → PPi + 2 H+ + AMP + L-Argininosuccinate  (cytosol)
   Genes: CP038020_1_185

4. 2-(Nomega-L-arginino)succinate arginine-lyase (fumarate-forming), EC 4.3.2.1
   L-Argininosuccinate ⇌ Fumarate + L-Arginine  (cytosol)
   Genes: CP038020_1_184

5. rxn07456, EC 6.3.5.5
   2 ATP + NH3 + H2CO3 → Phosphate + 2 H+ + 2 ADP + Carbamoylphosphate  (cytosol)
   Genes: CP038020_1_1005 and CP038020_1_1006

Genes: CP038020_1_1005, CP038020_1_1006, CP038020_1_184, CP038020_1_1125, CP038020_1_185

Subsystem: L-arginine biosynthesis IV (archaebacteria)